Carotenoid biosynthesis in an organism or community that the file does not name
Subsystem of ModelinRefCondition_ribflv_c (bgoli/cbmpy-dev), a genome-scale metabolic model of an organism or community that the file does not name. It holds 13 reactions.
The model file names no subsystems; reactions are grouped by the subsystem or pathway that their identifiers have in BiGG, VMH, KEGG or MetaCyc, so a group may be only a fragment of its pathway.

1. Geranylgeranyl-diphosphate_geranylgeranyl-diphosphate geranylgeranyltransferase, EC 2.5.1.32, 2.5.1.99
   2 Geranylgeranyl diphosphate => Diphosphate + Prephytoene diphosphate  (cytosol)

2. prephytoene diphosphate_geranylgeranyl-diphosphategeranylgeranyltransferase
   Prephytoene diphosphate => Diphosphate + Phytoene  (cytosol)

3. Phytoene dehydrogenase
   Nicotinamide adenine dinucleotide + Phytoene => H+ + Nicotinamide adenine dinucleotide - reduced + Phytofluene  (cytosol)

4. Phytofluene dehydrogenase(2)
   Nicotinamide adenine dinucleotide phosphate + Phytofluene => H+ + Nicotinamide adenine dinucleotide phosphate - reduced + zeta-Carotene  (cytosol)

5. zeta-carotene desaturase
   H+ + O2 + Nicotinamide adenine dinucleotide phosphate - reduced + zeta-Carotene => 2 H2O + Nicotinamide adenine dinucleotide phosphate + Neurosporene  (cytosol)

6. zeta-carotene desaturase(2)
   H+ + O2 + Nicotinamide adenine dinucleotide phosphate - reduced + Neurosporene => 2 H2O + Nicotinamide adenine dinucleotide phosphate + Lycopene  (cytosol)

7. Lycopene cyclase, EC 5.5.1.19
   Lycopene => gamma-Carotene  (cytosol)

8. gamma carotene bcyclase, EC 5.5.1.19
   gamma-Carotene => beta-Carotene  (cytosol)

9. beta-carotene ketolase, EC 1.13.99, 1.14.99
   O2 + beta-Carotene => H2O + Echinenone  (cytosol)

10. beta-carotene hydroxylase
   H+ + O2 + Nicotinamide adenine dinucleotide phosphate - reduced + beta-Carotene => H2O + Nicotinamide adenine dinucleotide phosphate + beta-Cryptoxanthin  (cytosol)

11. beta-carotene hydroxylase
   H+ + O2 + Nicotinamide adenine dinucleotide phosphate - reduced + beta-Cryptoxanthin => H2O + Nicotinamide adenine dinucleotide phosphate + Zeaxanthin  (cytosol)

12. Phytofluene dehydrogenase
   Nicotinamide adenine dinucleotide + Phytofluene => H+ + Nicotinamide adenine dinucleotide - reduced + zeta-Carotene  (cytosol)

13. Phytoene dehydrogenase(2)
   Nicotinamide adenine dinucleotide phosphate + Phytoene => H+ + Nicotinamide adenine dinucleotide phosphate - reduced + Phytofluene  (cytosol)